Metabolic pathways - Dialister hominis (part 3 of 5)
KEGG pathway dho01100
Organism: Dialister hominis (Prokaryotes > Bacteria > other Bacillota > Dialister)
The steps and any description are KEGG's general ones. This genome's genes are matched to them by orthology.

## Cobalamin biosynthesis, aerobic, uroporphyrinogen III => precorrin 2 => cobyrinate a,c-diamide (module M00925, partly present)
3. Precorrin 3A <=> Precorrin 3B. Reaction R05217. No gene is listed for this step.
4. Precorrin 3B <=> Precorrin 4. S-Adenosyl-L-methionine + Precorrin 3B <=> S-Adenosyl-L-homocysteine + Precorrin 4 (R05180, EC 2.1.1.131). Catalysed by precorrin-3B C17-methyltransferase / cobalt-factor III methyltransferase: Dia5BBH33_07650.
5. Precorrin 4 <=> Precorrin 5. S-Adenosyl-L-methionine + Precorrin 4 <=> S-Adenosyl-L-homocysteine + Precorrin 5 (R05181, EC 2.1.1.133). Catalysed by precorrin-4/cobalt-precorrin-4 C11-methyltransferase: Dia5BBH33_07630.
6. Precorrin 5 <=> Precorrin 6X. Reaction R05219. No gene is listed for this step.
7. Precorrin 6X <=> Precorrin 6Y. Precorrin 6Y + NADP+ <=> Precorrin 6X + NADPH + H+ (R05150, EC 1.3.1.54). Catalysed by precorrin-6A/cobalt-precorrin-6A reductase: Dia5BBH33_07660.
8. Precorrin 6Y <=> Precorrin 8X. Reaction R05149. No gene is listed for this step.
9. Precorrin 8X <=> Hydrogenobyrinate (R05177, EC 5.4.99.61). Catalysed by precorrin-8X/cobalt-precorrin-8 methylmutase: cbiC.
10. Hydrogenobyrinate <=> Hydrogenobyrinate a,c diamide. Hydrogenobyrinate + 2 L-Glutamine + 2 ATP + 2 H2O <=> Hydrogenobyrinate a,c diamide + 2 Orthophosphate + 2 L-Glutamate + 2 ADP (R05224, EC 6.3.5.9). Catalysed by cobyrinic acid a,c-diamide synthase: cbiA.
11. Hydrogenobyrinate a,c diamide <=> Cob(II)yrinate a,c diamide. Hydrogenobyrinate a,c diamide + Cobalt ion + ATP + H2O <=> Cob(II)yrinate a,c diamide + Orthophosphate + ADP + H+ (R05227, EC 6.6.1.2). Catalysed by cobaltochelatase CobN: Dia5BBH33_07430.

## Siroheme biosynthesis, glutamyl-tRNA => siroheme (module M00846, partly present)
1. L-Glutamyl-tRNA(Glu) <=> (S)-4-Amino-5-oxopentanoate. L-Glutamyl-tRNA(Glu) + NADPH + H+ <=> (S)-4-Amino-5-oxopentanoate + tRNA(Glu) + NADP+ (R04109, EC 1.2.1.70). Catalysed by glutamyl-tRNA reductase: hemA (Dia5BBH33_07100).
2. (S)-4-Amino-5-oxopentanoate <=> 5-Aminolevulinate. 5-Aminolevulinate <=> (S)-4-Amino-5-oxopentanoate (R02272, EC 5.4.3.8). Catalysed by glutamate-1-semialdehyde 2,1-aminomutase: hemL (Dia5BBH33_07140).
3. 5-Aminolevulinate <=> Porphobilinogen. 2 5-Aminolevulinate <=> Porphobilinogen + 2 H2O (R00036, EC 4.2.1.24). Catalysed by porphobilinogen synthase: hemB (Dia5BBH33_07130).
4. Porphobilinogen <=> Hydroxymethylbilane. 4 Porphobilinogen + H2O <=> Hydroxymethylbilane + 4 Ammonia (R00084, EC 2.5.1.61). Catalysed by hydroxymethylbilane synthase: hemC (Dia5BBH33_07110).
5. Hydroxymethylbilane <=> Uroporphyrinogen III. Hydroxymethylbilane <=> Uroporphyrinogen III + H2O (R03165, EC 4.2.1.75). Catalysed by uroporphyrinogen III methyltransferase / synthase: Dia5BBH33_07120.
6. Uroporphyrinogen III <=> Precorrin 2. Reaction R03194 (Dia5BBH33_07120), as in step 1 of module M00924.
7. Precorrin 2 <=> Sirohydrochlorin. Reaction R03947 (Dia5BBH33_07090), as in step 2 of module M00924.
8. Sirohydrochlorin <=> Siroheme. Reaction R02864. No gene is listed for this step.

## Shikimate pathway, phosphoenolpyruvate + erythrose-4P => chorismate (module M00022, partly present)
1. Phosphoenolpyruvate + D-Erythrose 4-phosphate <=> 2-Dehydro-3-deoxy-D-arabino-heptonate 7-phosphate. Phosphoenolpyruvate + D-Erythrose 4-phosphate + H2O <=> 2-Dehydro-3-deoxy-D-arabino-heptonate 7-phosphate + Orthophosphate (R01826, EC 2.5.1.54). Catalysed by 3-deoxy-7-phosphoheptulonate synthase: Dia5BBH33_12030; 3-deoxy-7-phosphoheptulonate synthase: Dia5BBH33_18090.
2. 2-Dehydro-3-deoxy-D-arabino-heptonate 7-phosphate <=> 3-Dehydroquinate. 2-Dehydro-3-deoxy-D-arabino-heptonate 7-phosphate <=> 3-Dehydroquinate + Orthophosphate (R03083, EC 4.2.3.4). Catalysed by 3-dehydroquinate synthase: aroB_1 (Dia5BBH33_18070), aroB_2 (Dia5BBH33_18110).
3. 3-Dehydroquinate <=> 3-Dehydroshikimate. 3-Dehydroquinate <=> 3-Dehydroshikimate + H2O (R03084, EC 4.2.1.10). Catalysed by 3-dehydroquinate dehydratase I: aroD (Dia5BBH33_19150).
4. 3-Dehydroshikimate <=> Shikimate. Reaction R02413. No gene is listed for this step.
5. Shikimate <=> Shikimate 3-phosphate. ATP + Shikimate <=> ADP + Shikimate 3-phosphate (R02412, EC 2.7.1.71). Catalysed by shikimate kinase: aroK_1 (Dia5BBH33_17140), aroK_2 (Dia5BBH33_18020).
6. Shikimate 3-phosphate <=> 5-O-(1-Carboxyvinyl)-3-phosphoshikimate. Phosphoenolpyruvate + Shikimate 3-phosphate <=> Orthophosphate + 5-O-(1-Carboxyvinyl)-3-phosphoshikimate (R03460, EC 2.5.1.19). Catalysed by 3-phosphoshikimate 1-carboxyvinyltransferase: aroA (Dia5BBH33_18060).
7. 5-O-(1-Carboxyvinyl)-3-phosphoshikimate <=> Chorismate. 5-O-(1-Carboxyvinyl)-3-phosphoshikimate <=> Chorismate + Orthophosphate (R01714, EC 4.2.3.5). Catalysed by chorismate synthase: aroC (Dia5BBH33_18050).

## De novo pyrimidine biosynthesis, glutamine (+ PRPP) => UMP (module M00051, partly present)
1. L-Glutamine <=> Carbamoyl phosphate. 2 ATP + L-Glutamine + HCO3- + H2O <=> 2 ADP + Orthophosphate + L-Glutamate + Carbamoyl phosphate (R00575, EC 6.3.5.5). Catalysed by carbamoyl-phosphate synthase large subunit: Dia5BBH33_11800; carbamoyl-phosphate synthase small subunit: carA (Dia5BBH33_11810).
2. Carbamoyl phosphate <=> N-Carbamoyl-L-aspartate. Carbamoyl phosphate + L-Aspartate <=> Orthophosphate + N-Carbamoyl-L-aspartate (R01397, EC 2.1.3.2). Catalysed by aspartate carbamoyltransferase catalytic subunit: pyrB (Dia5BBH33_11830).
3. N-Carbamoyl-L-aspartate <=> (S)-Dihydroorotate. (S)-Dihydroorotate + H2O <=> N-Carbamoyl-L-aspartate (R01993, EC 3.5.2.3). Catalysed by dihydroorotase: pyrC (Dia5BBH33_11820).
4. (S)-Dihydroorotate <=> Orotate. (S)-Dihydroorotate + NAD+ <=> Orotate + H+ + NADH (R01869, EC 1.3.1.14). Catalysed by dihydroorotate dehydrogenase electron transfer subunit: pyrK (Dia5BBH33_11790); dihydroorotate dehydrogenase (NAD+) catalytic subunit: pyrD (Dia5BBH33_11780).
5. Orotate + 5-Phospho-alpha-D-ribose 1-diphosphate <=> Orotidine 5'-phosphate. Orotidine 5'-phosphate + Diphosphate <=> Orotate + 5-Phospho-alpha-D-ribose 1-diphosphate (R01870, EC 2.4.2.10). Catalysed by orotate phosphoribosyltransferase: pyrE (Dia5BBH33_06930).
6. Orotidine 5'-phosphate <=> UMP. Orotidine 5'-phosphate <=> UMP + CO2 (R00965, EC 4.1.1.23). Catalysed by orotidine-5'-phosphate decarboxylase: pyrF (Dia5BBH33_06920).

## C5 isoprenoid biosynthesis, non-mevalonate pathway (module M00096, partly present)
1. D-Glyceraldehyde 3-phosphate + Pyruvate <=> 1-Deoxy-D-xylulose 5-phosphate. Reaction R05636. No gene is listed for this step.
2. 1-Deoxy-D-xylulose 5-phosphate <=> 2-C-Methyl-D-erythritol 4-phosphate. 2-C-Methyl-D-erythritol 4-phosphate + NADP+ <=> 1-Deoxy-D-xylulose 5-phosphate + NADPH + H+ (R05688, EC 1.1.1.267). Catalysed by 1-deoxy-D-xylulose-5-phosphate reductoisomerase: dxr2 (Dia5BBH33_10590).
3. 2-C-Methyl-D-erythritol 4-phosphate <=> 4-(Cytidine 5'-diphospho)-2-C-methyl-D-erythritol. 2-C-Methyl-D-erythritol 4-phosphate + CTP <=> 4-(Cytidine 5'-diphospho)-2-C-methyl-D-erythritol + Diphosphate (R05633, EC 2.7.7.60). Catalysed by 2-C-methyl-D-erythritol 4-phosphate cytidylyltransferase / 2-C-methyl-D-erythritol 2,4-cyclodiphosphate synthase: ispDF (Dia5BBH33_08250).
4. 4-(Cytidine 5'-diphospho)-2-C-methyl-D-erythritol <=> 2-Phospho-4-(cytidine 5'-diphospho)-2-C-methyl-D-erythritol. 4-(Cytidine 5'-diphospho)-2-C-methyl-D-erythritol + ATP <=> 2-Phospho-4-(cytidine 5'-diphospho)-2-C-methyl-D-erythritol + ADP (R05634, EC 2.7.1.148). Catalysed by 4-diphosphocytidyl-2-C-methyl-D-erythritol kinase: Dia5BBH33_17520.
5. 2-Phospho-4-(cytidine 5'-diphospho)-2-C-methyl-D-erythritol <=> 2-C-Methyl-D-erythritol 2,4-cyclodiphosphate. 2-Phospho-4-(cytidine 5'-diphospho)-2-C-methyl-D-erythritol <=> 2-C-Methyl-D-erythritol 2,4-cyclodiphosphate + CMP (R05637, EC 4.6.1.12). Catalysed by 2-C-methyl-D-erythritol 4-phosphate cytidylyltransferase / 2-C-methyl-D-erythritol 2,4-cyclodiphosphate synthase: ispDF.
6. 2-C-Methyl-D-erythritol 2,4-cyclodiphosphate <=> 1-Hydroxy-2-methyl-2-butenyl 4-diphosphate. 2-C-Methyl-D-erythritol 2,4-cyclodiphosphate + 2 Reduced ferredoxin <=> 1-Hydroxy-2-methyl-2-butenyl 4-diphosphate + H2O + 2 Oxidized ferredoxin (R08689, EC 1.17.7.1). Catalysed by (E)-4-hydroxy-3-methylbut-2-enyl-diphosphate synthase: ispG (Dia5BBH33_10570). Alternatively: 1-Hydroxy-2-methyl-2-butenyl 4-diphosphate + H2O + Oxidized flavodoxin <=> 2-C-Methyl-D-erythritol 2,4-cyclodiphosphate + Reduced flavodoxin (R10859, EC 1.17.7.3). Catalysed by (E)-4-hydroxy-3-methylbut-2-enyl-diphosphate synthase: ispG.
7. 1-Hydroxy-2-methyl-2-butenyl 4-diphosphate <=> Isopentenyl diphosphate. Reaction R05884. No gene is listed for this step.
8. Isopentenyl diphosphate <=> Dimethylallyl diphosphate. Reaction R01123. No gene is listed for this step.

## Pimeloyl-ACP biosynthesis, BioC-BioH pathway, malonyl-ACP => pimeloyl-ACP (module M00572, partly present)
1. Malonyl-[acyl-carrier protein] <=> Malonyl-[acp] methyl ester. Reaction R09543. No gene is listed for this step.
2. Malonyl-[acp] methyl ester <=> 3-Ketoglutaryl-[acp] methyl ester. Malonyl-[acp] methyl ester + Malonyl-[acyl-carrier protein] <=> 3-Ketoglutaryl-[acp] methyl ester + CO2 + Acyl-carrier protein (R10115, EC 2.3.1.179). Catalysed by 3-oxoacyl-[acyl-carrier-protein] synthase II: Dia5BBH33_07010.
3. 3-Ketoglutaryl-[acp] methyl ester <=> 3-Hydroxyglutaryl-[acp] methyl ester. 3-Ketoglutaryl-[acp] methyl ester + NADPH + H+ <=> 3-Hydroxyglutaryl-[acp] methyl ester + NADP+ (R10116, EC 1.1.1.100). Catalysed by 3-oxoacyl-[acyl-carrier protein] reductase: Dia5BBH33_06990.
4. 3-Hydroxyglutaryl-[acp] methyl ester <=> Enoylglutaryl-[acp] methyl ester. 3-Hydroxyglutaryl-[acp] methyl ester <=> Enoylglutaryl-[acp] methyl ester + H2O (R10117, EC 4.2.1.59). Catalysed by 3-hydroxyacyl-[acyl-carrier-protein] dehydratase: fabZ.
5. Enoylglutaryl-[acp] methyl ester <=> Glutaryl-[acp] methyl ester. Reaction R10118. No gene is listed for this step.
6. Glutaryl-[acp] methyl ester <=> 3-Ketopimeloyl-[acp] methyl ester. Glutaryl-[acp] methyl ester + Malonyl-[acyl-carrier protein] <=> 3-Ketopimeloyl-[acp] methyl ester + CO2 + Acyl-carrier protein (R10119, EC 2.3.1.179). Catalysed by 3-oxoacyl-[acyl-carrier-protein] synthase II: Dia5BBH33_07010.
7. 3-Ketopimeloyl-[acp] methyl ester <=> 3-Hydroxypimeloyl-[acp] methyl ester. 3-Ketopimeloyl-[acp] methyl ester + NADPH + H+ <=> 3-Hydroxypimeloyl-[acp] methyl ester + NADP+ (R10120, EC 1.1.1.100). Catalysed by 3-oxoacyl-[acyl-carrier protein] reductase: Dia5BBH33_06990.
8. 3-Hydroxypimeloyl-[acp] methyl ester <=> Enoylpimeloyl-[acp] methyl ester. 3-Hydroxypimeloyl-[acp] methyl ester <=> Enoylpimeloyl-[acp] methyl ester + H2O (R10121, EC 4.2.1.59). Catalysed by 3-hydroxyacyl-[acyl-carrier-protein] dehydratase: fabZ.
9. Enoylpimeloyl-[acp] methyl ester <=> Pimeloyl-[acyl-carrier protein] methyl ester. Reaction R10122. No gene is listed for this step.
10. Pimeloyl-[acyl-carrier protein] methyl ester <=> Pimeloyl-[acyl-carrier protein]. Reaction R09725. No gene is listed for this step.

## Pyrimidine deoxyribonucleotide biosynthesis, UDP => dTTP (module M00938, partly present)
1. UDP <=> dUDP. Reaction R02018 (Dia5BBH33_04050), as in step 7 of module M00053.
2. dUDP <=> dUTP. Reaction R02331 (ndk), as in step 8 of module M00053.
3. dUTP <=> dUMP. dUTP + H2O <=> dUMP + Diphosphate (R02100, EC 3.6.1.23). Catalysed by dUTP diphosphatase: dut (Dia5BBH33_07410).
4. dUMP <=> dTMP. dUMP + 5,10-Methylenetetrahydrofolate <=> Dihydrofolate + dTMP (R02101, EC 2.1.1.45). Catalysed by thymidylate synthase: thyA (Dia5BBH33_00450).
5. dTMP <=> dTDP. ATP + dTMP <=> ADP + dTDP (R02094, EC 2.7.4.9). Catalysed by dTMP kinase: tmk (Dia5BBH33_11720).
6. dTDP <=> dTTP. ATP + dTDP <=> ADP + dTTP (R02093, EC 2.7.4.6). Catalysed by nucleoside-diphosphate kinase: ndk.

## Arginine biosynthesis, glutamate => acetylcitrulline => arginine (module M00845, partly present)
1. L-Glutamate <=> N-Acetyl-L-glutamate. Reaction R00259. No gene is listed for this step.
2. N-Acetyl-L-glutamate <=> N-Acetyl-L-glutamate 5-phosphate. ATP + N-Acetyl-L-glutamate <=> ADP + N-Acetyl-L-glutamate 5-phosphate (R02649, EC 2.7.2.8). Catalysed by acetylglutamate kinase: argB (Dia5BBH33_02340).
3. N-Acetyl-L-glutamate 5-phosphate <=> N-Acetyl-L-glutamate 5-semialdehyde. N-Acetyl-L-glutamate 5-semialdehyde + Orthophosphate + NADP+ <=> N-Acetyl-L-glutamate 5-phosphate + NADPH + H+ (R03443, EC 1.2.1.38). Catalysed by N-acetyl-gamma-glutamyl-phosphate reductase: argC (Dia5BBH33_02350).
4. N-Acetyl-L-glutamate 5-semialdehyde <=> N-Acetylornithine. N-Acetylornithine + 2-Oxoglutarate <=> N-Acetyl-L-glutamate 5-semialdehyde + L-Glutamate (R02283, EC 2.6.1.11). Catalysed by acetylornithine/N-succinyldiaminopimelate aminotransferase: Dia5BBH33_02330.
5. N-Acetylornithine + Carbamoyl phosphate <=> N-Acetyl-L-citrulline. Reaction R07245. No gene is listed for this step.
6. N-Acetyl-L-citrulline <=> L-Citrulline. Reaction R09107. No gene is listed for this step.
7. L-Citrulline + L-Aspartate <=> N-(L-Arginino)succinate. Reaction R01954 (Dia5BBH33_14070), as in step 2 of module M00844.
8. N-(L-Arginino)succinate <=> L-Arginine + Fumarate. Reaction R01086 (argH_1, argH_2), as in step 3 of module M00844.

## ADP-LDmanHep biosynthesis, sedoheptulose-7P => ADP-LDmanHep (module M00064, partly present)
1. Sedoheptulose 7-phosphate <=> D-glycero-beta-D-manno-Heptose 7-phosphate (R05645, EC 5.3.1.28). Catalysed by D-sedoheptulose 7-phosphate isomerase: gmhA1 (Dia5BBH33_09730).
2. D-glycero-beta-D-manno-Heptose 7-phosphate <=> D-glycero-beta-D-manno-Heptose 1,7-bisphosphate. ATP + D-glycero-beta-D-manno-Heptose 7-phosphate <=> ADP + D-glycero-beta-D-manno-Heptose 1,7-bisphosphate (R05646, EC 2.7.1.167). Catalysed by D-beta-D-heptose 7-phosphate kinase / D-beta-D-heptose 1-phosphate adenosyltransferase: hldE (Dia5BBH33_11420).
3. D-glycero-beta-D-manno-Heptose 1,7-bisphosphate <=> D-glycero-beta-D-manno-Heptose 1-phosphate. D-glycero-beta-D-manno-Heptose 1,7-bisphosphate + H2O <=> D-glycero-beta-D-manno-Heptose 1-phosphate + Orthophosphate (R05647, EC 3.1.3.82). Catalysed by D-glycero-D-manno-heptose 1,7-bisphosphate phosphatase: Dia5BBH33_09720.
4. D-glycero-beta-D-manno-Heptose 1-phosphate <=> ADP-D-glycero-beta-D-manno-heptose. ATP + D-glycero-beta-D-manno-Heptose 1-phosphate <=> Diphosphate + ADP-D-glycero-beta-D-manno-heptose (R05644, EC 2.7.7.70). Catalysed by D-beta-D-heptose 7-phosphate kinase / D-beta-D-heptose 1-phosphate adenosyltransferase: hldE.
5. ADP-D-glycero-beta-D-manno-heptose <=> ADP-L-glycero-beta-D-manno-heptose. Reaction R05176. No gene is listed for this step.

## Citrate cycle, second carbon oxidation, 2-oxoglutarate => oxaloacetate (module M00011, partly present)
1. 2-Oxoglutarate + Enzyme N6-(lipoyl)lysine => [Dihydrolipoyllysine-residue succinyltransferase] S-succinyldihydrolipoyllysine. Reaction R00621 then R03316 or R01700. No gene is listed for this step.
2. [Dihydrolipoyllysine-residue succinyltransferase] S-succinyldihydrolipoyllysine => Succinyl-CoA + Enzyme N6-(dihydrolipoyl)lysine. Reaction R02570. No gene is listed for this step.
3. Enzyme N6-(dihydrolipoyl)lysine <=> Enzyme N6-(lipoyl)lysine. Reaction R07618. No gene is listed for this step.
  Alternative to steps 1-2: 2-Oxoglutarate <=> Succinyl-CoA. 2 Reduced ferredoxin + Succinyl-CoA + CO2 + 2 H+ <=> 2 Oxidized ferredoxin + 2-Oxoglutarate + CoA (R01197, EC 1.2.7.11, 1.2.7.3). Catalysed by 2-oxoglutarate/2-oxoacid ferredoxin oxidoreductase subunit alpha: porA (Dia5BBH33_15190); 2-oxoglutarate/2-oxoacid ferredoxin oxidoreductase subunit beta: porB (Dia5BBH33_15180).
4. Succinyl-CoA <=> Succinate. ATP + Succinate + CoA <=> ADP + Orthophosphate + Succinyl-CoA (R00405, EC 6.2.1.5). Catalysed by succinyl-CoA synthetase alpha subunit: sucD (Dia5BBH33_03380); succinyl-CoA synthetase beta subunit: sucC (Dia5BBH33_03370). Alternatively: Succinyl-CoA + Acetate <=> Acetyl-CoA + Succinate (R10343, EC 2.8.3.18). Catalysed by succinyl-CoA:acetate CoA-transferase: Dia5BBH33_14390.
5. Succinate <=> Fumarate. Reaction R02164. No gene is listed for this step.
6. Fumarate <=> (S)-Malate. (S)-Malate <=> Fumarate + H2O (R01082, EC 4.2.1.2). Catalysed by fumarate hydratase, class II: fumC (Dia5BBH33_06430).
7. (S)-Malate <=> Oxaloacetate. Reaction R00342 or R00361. No gene is listed for this step.

## Biotin biosynthesis, BioW pathway, pimelate => pimeloyl-CoA => biotin (module M00577, partly present)
1. Pimelate <=> Pimeloyl-CoA. ATP + Pimelate + CoA <=> AMP + Diphosphate + Pimeloyl-CoA (R03209, EC 6.2.1.14). Catalysed by 6-carboxyhexanoate--CoA ligase: bioW (Dia5BBH33_18170).
2. Pimeloyl-CoA <=> 8-Amino-7-oxononanoate. Reaction R03210. No gene is listed for this step.
3. 8-Amino-7-oxononanoate <=> 7,8-Diaminononanoate. S-Adenosyl-L-methionine + 8-Amino-7-oxononanoate <=> S-Adenosyl-4-methylthio-2-oxobutanoate + 7,8-Diaminononanoate (R03231, EC 2.6.1.62). Catalysed by adenosylmethionine---8-amino-7-oxononanoate aminotransferase: bioA (Dia5BBH33_02100).
4. 7,8-Diaminononanoate <=> Dethiobiotin. ATP + 7,8-Diaminononanoate + CO2 <=> ADP + Orthophosphate + Dethiobiotin (R03182, EC 6.3.3.3). Catalysed by dethiobiotin synthetase: bioD (Dia5BBH33_02090).
5. Dethiobiotin <=> Biotin. Dethiobiotin + Sulfur donor + 2 S-Adenosyl-L-methionine + 2 e- + 2 H+ <=> Biotin + 2 L-Methionine + 2 5'-Deoxyadenosine (R01078, EC 2.8.1.6). Catalysed by biotin synthase: bioB_1 (Dia5BBH33_16850), bioB_2 (Dia5BBH33_16860), bioB_3 (Dia5BBH33_16870).

## Adenine ribonucleotide degradation, AMP => Urate (module M00958, partly present)
1. AMP <=> IMP. Reaction R00181. No gene is listed for this step.
2. IMP <=> Inosine. IMP + H2O <=> Inosine + Orthophosphate (R01126, EC 3.1.3.5). Catalysed by 5'/3'-nucleotidase: Dia5BBH33_13750.
3. From the substrate of step 1: AMP <=> Adenosine. AMP + H2O <=> Adenosine + Orthophosphate (R00183, EC 3.1.3.5). Catalysed by 5'/3'-nucleotidase: Dia5BBH33_13750.
4. Adenosine <=> Inosine. Adenosine + H2O <=> Inosine + Ammonia (R01560, EC 3.5.4.4). Catalysed by purine-nucleoside/S-methyl-5'-thioadenosine phosphorylase / adenosine deaminase: Dia5BBH33_01580.
5. Inosine <=> Hypoxanthine. Inosine + Orthophosphate <=> Hypoxanthine + alpha-D-Ribose 1-phosphate (R01863, EC 2.4.2.1). Catalysed by purine-nucleoside/S-methyl-5'-thioadenosine phosphorylase / adenosine deaminase: Dia5BBH33_01580.
6. Hypoxanthine <=> Xanthine. Reaction R01768 or R01769. No gene is listed for this step.
7. Xanthine <=> Urate. Reaction R02103 or R02107. No gene is listed for this step.

## Phenylalanine biosynthesis, chorismate => phenylpyruvate => phenylalanine (module M00024, partly present)
1. Chorismate <=> Prephenate (R01715, EC 5.4.99.5). Catalysed by chorismate mutase: Dia5BBH33_10550; chorismate mutase: yszB (Dia5BBH33_09670); chorismate mutase / prephenate dehydratase: Dia5BBH33_18040.
2. Prephenate <=> Phenylpyruvate. Prephenate <=> Phenylpyruvate + H2O + CO2 (R01373, EC 4.2.1.51, 4.2.1.91). Catalysed by cyclohexadienyl dehydratase: Dia5BBH33_14200; chorismate mutase / prephenate dehydratase: Dia5BBH33_18040.
3. Phenylpyruvate <=> L-Phenylalanine. L-Phenylalanine + 2-Oxoglutarate <=> Phenylpyruvate + L-Glutamate (R00694, EC 2.6.1.9). Catalysed by histidinol-phosphate aminotransferase: hisC.

## Tyrosine biosynthesis, chorismate => HPP => tyrosine (module M00025, partly present)
1. Chorismate <=> Prephenate. Reaction R01715 (Dia5BBH33_10550, yszB, Dia5BBH33_18040), as in step 1 of module M00024.
2. Prephenate <=> 3-(4-Hydroxyphenyl)pyruvate. Prephenate + NAD+ <=> 3-(4-Hydroxyphenyl)pyruvate + CO2 + NADH + H+ (R01728, EC 1.3.1.12). Catalysed by prephenate dehydrogenase: Dia5BBH33_18080.
3. 3-(4-Hydroxyphenyl)pyruvate <=> L-Tyrosine. L-Tyrosine + 2-Oxoglutarate <=> 3-(4-Hydroxyphenyl)pyruvate + L-Glutamate (R00734, EC 2.6.1.9). Catalysed by histidinol-phosphate aminotransferase: hisC.

## C10-C20 isoprenoid biosynthesis, bacteria (module M00364, partly present)
1. Dimethylallyl diphosphate + Isopentenyl diphosphate <=> Geranyl diphosphate. Dimethylallyl diphosphate + Isopentenyl diphosphate <=> Diphosphate + Geranyl diphosphate (R01658, EC 2.5.1.1). Catalysed by geranylgeranyl diphosphate synthase, type II: Dia5BBH33_09390.
2. Geranyl diphosphate + Isopentenyl diphosphate <=> trans,trans-Farnesyl diphosphate. Geranyl diphosphate + Isopentenyl diphosphate <=> Diphosphate + trans,trans-Farnesyl diphosphate (R02003, EC 2.5.1.10). Catalysed by geranylgeranyl diphosphate synthase, type II: Dia5BBH33_09390.
3. trans,trans-Farnesyl diphosphate + Isopentenyl diphosphate <=> Geranylgeranyl diphosphate. trans,trans-Farnesyl diphosphate + Isopentenyl diphosphate <=> Diphosphate + Geranylgeranyl diphosphate (R02061, EC 2.5.1.29). Catalysed by geranylgeranyl diphosphate synthase, type II: Dia5BBH33_09390.

## Methionine degradation (module M00035, partly present)
1. L-Methionine <=> S-Adenosyl-L-methionine. Orthophosphate + Diphosphate + S-Adenosyl-L-methionine <=> ATP + L-Methionine + H2O (R00177, EC 2.5.1.6). Catalysed by S-adenosylmethionine synthetase: metK (Dia5BBH33_09210).
2. S-Adenosyl-L-methionine <=> S-Adenosyl-L-homocysteine. S-Adenosyl-L-methionine + DNA cytosine <=> S-Adenosyl-L-homocysteine + 5-Methylcytosine in DNA (R04858, EC 2.1.1.37). Catalysed by DNA (cytosine-5)-methyltransferase 1: Dia5BBH33_16590.
3. S-Adenosyl-L-homocysteine <=> L-Homocysteine. S-Adenosyl-L-homocysteine + H2O <=> Adenosine + L-Homocysteine (R00192, EC 3.13.2.1). Catalysed by adenosylhomocysteinase: ahcY (Dia5BBH33_09080).
4. L-Serine + L-Homocysteine <=> L-Cystathionine. Reaction R01290. No gene is listed for this step.

## Isoleucine biosynthesis, pyruvate => 2-oxobutanoate (module M00535, partly present)
1. Pyruvate <=> (R)-2-Methylmalate. Reaction R07399. No gene is listed for this step.
2. (R)-2-Methylmalate <=> 2-Methylmaleate. (R)-2-Methylmalate <=> 2-Methylmaleate + H2O (R03896, EC 4.2.1.35). Catalysed by 3-isopropylmalate/(R)-2-methylmalate dehydratase large subunit: leuC (Dia5BBH33_01440), Dia5BBH33_14460; 3-isopropylmalate/(R)-2-methylmalate dehydratase small subunit: leuD (Dia5BBH33_01450).
3. 2-Methylmaleate <=> D-erythro-3-Methylmalate. 2-Methylmaleate + H2O <=> D-erythro-3-Methylmalate (R03898, EC 4.2.1.35). Catalysed by 3-isopropylmalate/(R)-2-methylmalate dehydratase large subunit: leuC, Dia5BBH33_14460; 3-isopropylmalate/(R)-2-methylmalate dehydratase small subunit: leuD.
4. D-erythro-3-Methylmalate <=> 2-Oxobutanoate. 2-Oxobutanoate + CO2 + NADH + H+ <=> D-erythro-3-Methylmalate + NAD+ (R00994, EC 1.1.1.85). Catalysed by 3-isopropylmalate dehydrogenase: leuB (Dia5BBH33_01460).

## Leucine biosynthesis, 2-oxoisovalerate => 2-oxoisocaproate (module M00432, partly present)
1. 3-Methyl-2-oxobutanoic acid + Acetyl-CoA <=> alpha-Isopropylmalate. Reaction R01213. No gene is listed for this step.
2. alpha-Isopropylmalate => (2R,3S)-3-Isopropylmalate. alpha-Isopropylmalate <=> 2-Isopropylmaleate + H2O (R03968, EC 4.2.1.33). Catalysed by 3-isopropylmalate/(R)-2-methylmalate dehydratase large subunit: leuC, Dia5BBH33_14460; 3-isopropylmalate/(R)-2-methylmalate dehydratase small subunit: leuD. Then: (2R,3S)-3-Isopropylmalate <=> 2-Isopropylmaleate + H2O (R04001, EC 4.2.1.33). Catalysed by 3-isopropylmalate/(R)-2-methylmalate dehydratase large subunit: leuC, Dia5BBH33_14460; 3-isopropylmalate/(R)-2-methylmalate dehydratase small subunit: leuD.
3. (2R,3S)-3-Isopropylmalate <=> 4-Methyl-2-oxopentanoate. (2R,3S)-3-Isopropylmalate + NAD+ <=> (2S)-2-Isopropyl-3-oxosuccinate + NADH + H+ (R04426, EC 1.1.1.85). Catalysed by 3-isopropylmalate dehydrogenase: leuB. Then: 4-Methyl-2-oxopentanoate + CO2 <=> (2S)-2-Isopropyl-3-oxosuccinate (R01652). Non-enzymatic.

## Fatty acid biosynthesis, initiation (module M00082, partly present)
1. Acetyl-CoA <=> Malonyl-CoA. Reaction R00742. No gene is listed for this step.
2. Malonyl-CoA <=> Malonyl-[acyl-carrier protein]. Malonyl-CoA + Acyl-carrier protein <=> CoA + Malonyl-[acyl-carrier protein] (R01626, EC 2.3.1.39). Catalysed by [acyl-carrier-protein] S-malonyltransferase: fabD (Dia5BBH33_06980).
3. From the substrate of step 1: Acetyl-CoA <=> Acetyl-[acyl-carrier protein]. Reaction R01624. No gene is listed for this step.
4. Acetyl-[acyl-carrier protein] + Malonyl-[acyl-carrier protein] <=> Acetoacetyl-[acp]. Reaction R04355 (Dia5BBH33_07010), as in step 1 of module M00083.
  Alternative to steps 3-4: Acetyl-CoA + Malonyl-[acyl-carrier protein] <=> Acetoacetyl-[acp]. Acetyl-CoA + Malonyl-[acyl-carrier protein] <=> Acetoacetyl-[acp] + CoA + CO2 (R10707, EC 2.3.1.180). Catalysed by 3-oxoacyl-[acyl-carrier-protein] synthase III: fabH (Dia5BBH33_06970).

## Thiamine biosynthesis, archaea, AIR (+ NAD+) => TMP/TPP (module M00896, partly present)
1. Glycine + NAD+ <=> ADP-5-ethyl-4-methylthiazole-2-carboxylate. Reaction R12026. No gene is listed for this step.
2. ADP-5-ethyl-4-methylthiazole-2-carboxylate <=> 2-(2-Carboxy-4-methylthiazol-5-yl)ethyl phosphate. Reaction R10711. No gene is listed for this step.
3. New starting compound: Aminoimidazole ribotide <=> 4-Amino-2-methyl-5-(phosphooxymethyl)pyrimidine. Reaction R03472. No gene is listed for this step.
4. 4-Amino-2-methyl-5-(phosphooxymethyl)pyrimidine <=> 4-Amino-5-hydroxymethyl-2-methylpyrimidine diphosphate. Reaction R04509 (Dia5BBH33_02040), as in step 3 of module M00899.
5. 4-Amino-5-hydroxymethyl-2-methylpyrimidine diphosphate + 2-(2-Carboxy-4-methylthiazol-5-yl)ethyl phosphate <=> Thiamin monophosphate. 4-Amino-5-hydroxymethyl-2-methylpyrimidine diphosphate + 2-(2-Carboxy-4-methylthiazol-5-yl)ethyl phosphate <=> Thiamin monophosphate + Diphosphate + CO2 (R10712, EC 2.5.1.3). Catalysed by thiamine-phosphate pyrophosphorylase: thiE.
6. Thiamin monophosphate <=> Thiamin diphosphate. ATP + Thiamin monophosphate <=> ADP + Thiamin diphosphate (R00617, EC 2.7.4.16). Catalysed by thiamine-monophosphate kinase: thiL (Dia5BBH33_11220).

## Polyamine biosynthesis, arginine => agmatine => putrescine => spermidine (module M00133, partly present)
1. L-Arginine <=> Agmatine. Reaction R00566. No gene is listed for this step.
2. Agmatine <=> Putrescine. Reaction R01157. No gene is listed for this step.
3. New starting compound: S-Adenosyl-L-methionine <=> S-Adenosylmethioninamine. S-Adenosyl-L-methionine + H+ <=> S-Adenosylmethioninamine + CO2 (R00178, EC 4.1.1.50). Catalysed by S-adenosylmethionine decarboxylase: Dia5BBH33_07970, speD (Dia5BBH33_12500).
4. S-Adenosylmethioninamine + Putrescine <=> Spermidine. S-Adenosylmethioninamine + Putrescine <=> 5'-Methylthioadenosine + Spermidine (R01920, EC 2.5.1.16). Catalysed by spermidine synthase: speE (Dia5BBH33_14110).

## Propanoyl-CoA metabolism, propanoyl-CoA => succinyl-CoA (module M00741, partly present)
1. Propanoyl-CoA <=> (S)-Methylmalonyl-CoA. Reaction R01859. No gene is listed for this step.
2. (S)-Methylmalonyl-CoA <=> (R)-Methylmalonyl-CoA. (R)-Methylmalonyl-CoA <=> (S)-Methylmalonyl-CoA (R02765, EC 5.1.99.1). Catalysed by methylmalonyl-CoA/ethylmalonyl-CoA epimerase: Dia5BBH33_14350.
3. (R)-Methylmalonyl-CoA <=> Succinyl-CoA (R00833, EC 5.4.99.2). Catalysed by methylmalonyl-CoA mutase, N-terminal domain: Dia5BBH33_14380; methylmalonyl-CoA mutase, C-terminal domain: Dia5BBH33_14370.

## Guanine ribonucleotide degradation, GMP => Urate (module M00959, partly present)
1. GMP <=> Guanosine. GMP + H2O <=> Guanosine + Orthophosphate (R01227, EC 3.1.3.5). Catalysed by 5'/3'-nucleotidase: Dia5BBH33_13750.
2. Guanosine <=> Guanine. Guanosine + Orthophosphate <=> Guanine + alpha-D-Ribose 1-phosphate (R02147, EC 2.4.2.1). Catalysed by purine-nucleoside/S-methyl-5'-thioadenosine phosphorylase / adenosine deaminase: Dia5BBH33_01580.
3. Guanine <=> Xanthine. Reaction R01676. No gene is listed for this step.
4. Xanthine <=> Urate. Reaction R02103 or R02107. No gene is listed for this step.

## GDP-DDmanHep biosynthesis, sedoheptulose-7P => GDP-DDmanHep (module M01028, partly present)
1. Sedoheptulose 7-phosphate <=> D-glycero-alpha-D-manno-Heptose 7-phosphate (R09769, EC 5.3.1.28). Catalysed by D-sedoheptulose 7-phosphate isomerase: gmhA1.
2. D-glycero-alpha-D-manno-Heptose 7-phosphate <=> D-glycero-alpha-D-manno-Heptose 1,7-bisphosphate. Reaction R09770. No gene is listed for this step.
3. D-glycero-alpha-D-manno-Heptose 1,7-bisphosphate <=> D-glycero-alpha-D-manno-Heptose 1-phosphate. D-glycero-alpha-D-manno-Heptose 1,7-bisphosphate + H2O <=> D-glycero-alpha-D-manno-Heptose 1-phosphate + Orthophosphate (R09771, EC 3.1.3.83). Catalysed by D-glycero-D-manno-heptose 1,7-bisphosphate phosphatase: Dia5BBH33_09720.
4. D-glycero-alpha-D-manno-Heptose 1-phosphate <=> GDP-D-glycero-alpha-D-manno-heptose. Reaction R09772. No gene is listed for this step.

## Further reactions
  3-Oxohexanoyl-CoA <=> Butanoyl-CoA + Acetyl-CoA. Acetyl-CoA + Butanoyl-CoA <=> CoA + 3-Oxohexanoyl-CoA (R01177, EC 2.3.1.9). Catalysed by acetyl-CoA C-acetyltransferase: Dia5BBH33_05380.
  Acetoacetyl-CoA <=> Acetyl-CoA. 2 Acetyl-CoA <=> CoA + Acetoacetyl-CoA (R00238, EC 2.3.1.9). Catalysed by acetyl-CoA C-acetyltransferase: Dia5BBH33_05380.
  2-Hydroxymuconate <=> gamma-Oxalocrotonate (R03966, EC 5.3.2.6). Catalysed by 4-oxalocrotonate tautomerase: Dia5BBH33_21720.
